blankName (saracardoso/Metabolic_Models): Transport reactions (part 2 of 21)
Organism: Homo sapiens
4034 reactions and 586 genes.

- bilirubin-bisglucuronoside [extracellular] + glutathionyl-leukotriene C4 [cytosol] + HCO3- [cytosol] → bilirubin-bisglucuronoside [cytosol] + glutathionyl-leukotriene C4 [extracellular] + HCO3- [extracellular]. MAR06136, encoded by SLCO1B1. PMID 14579113, 11076396. Closed in the default model.
- 20-hydroxy-arachidonate [cytosol] + glutathionyl-leukotriene C4 [extracellular] + HCO3- [extracellular] → 20-hydroxy-arachidonate [extracellular] + glutathionyl-leukotriene C4 [cytosol] + HCO3- [cytosol]. MAR06142, encoded by SLCO1B1. PMID 14579113, 11076396. Closed in the default model.
- glutathionyl-leukotriene C4 [cytosol] + HCO3- [cytosol] + noradrenaline [extracellular] → glutathionyl-leukotriene C4 [extracellular] + HCO3- [extracellular] + noradrenaline [cytosol]. MAR01898, encoded by SLC7A9 or SLCO1A2 or SLCO1B3. PMID 14579113. Closed in the default model.
- glutathionyl-leukotriene C4 [cytosol] + HCO3- [cytosol] + prostaglandin B2 [extracellular] ⇌ glutathionyl-leukotriene C4 [extracellular] + HCO3- [extracellular] + prostaglandin B2 [cytosol]. MAR06172, encoded by SLCO1B1. PMID 14579113, 11076396.
- glutathionyl-leukotriene C4 [cytosol] + HCO3- [cytosol] + prostaglandin D2 [extracellular] ⇌ glutathionyl-leukotriene C4 [extracellular] + HCO3- [extracellular] + prostaglandin D2 [cytosol]. MAR06184, encoded by SLCO1B1. PMID 14579113, 11076396.
- glutathionyl-leukotriene C4 [cytosol] + HCO3- [cytosol] + prostaglandin F2alpha [extracellular] ⇌ glutathionyl-leukotriene C4 [extracellular] + HCO3- [extracellular] + prostaglandin F2alpha [cytosol]. MAR06199, encoded by SLCO1B1. PMID 14579113, 11076396.
- HCO3- [cytosol] + LTD4 [extracellular] + S-glutathionyl-ethacrynic acid [cytosol] ⇌ HCO3- [extracellular] + LTD4 [cytosol] + S-glutathionyl-ethacrynic acid [extracellular]. MAR06141, encoded by SLCO1B1. PMID 14579113, 11076396.
- 20-hydroxy-arachidonate [cytosol] + HCO3- [extracellular] + S-glutathionyl-2-4-dinitrobenzene [extracellular] → 20-hydroxy-arachidonate [extracellular] + HCO3- [cytosol] + S-glutathionyl-2-4-dinitrobenzene [cytosol]. MAR06143, encoded by SLCO1B1. PMID 14579113, 11076396. Closed in the default model.
- HCO3- [cytosol] + taurocholate [extracellular] → HCO3- [extracellular] + taurocholate [cytosol]. MAR01878, encoded by SLCO1A2 or SLCO4A1 or SLCO1B3 or SLCO1B1. Closed in the default model.
- 20-hydroxy-arachidonate [cytosol] + HCO3- [extracellular] + S-glutathionyl-ethacrynic acid [extracellular] → 20-hydroxy-arachidonate [extracellular] + HCO3- [cytosol] + S-glutathionyl-ethacrynic acid [cytosol]. MAR06144, encoded by SLCO1B1. PMID 14579113, 11076396. Closed in the default model.
- HCO3- [cytosol] + noradrenaline [extracellular] + S-glutathionyl-2-4-dinitrobenzene [cytosol] → HCO3- [extracellular] + noradrenaline [cytosol] + S-glutathionyl-2-4-dinitrobenzene [extracellular]. MAR01899, encoded by SLC7A9 or SLCO1A2 or SLCO1B3. PMID 14579113. Closed in the default model.
- HCO3- [cytosol] + S-glutathionyl-2-4-dinitrobenzene [cytosol] + thromboxane B2 [extracellular] ⇌ HCO3- [extracellular] + S-glutathionyl-2-4-dinitrobenzene [extracellular] + thromboxane B2 [cytosol]. MAR06146, encoded by SLCO1B1. PMID 14579113, 11076396.
- HCO3- [cytosol] + leukotriene B4 [extracellular] + S-glutathionyl-2-4-dinitrobenzene [cytosol] ⇌ HCO3- [extracellular] + leukotriene B4 [cytosol] + S-glutathionyl-2-4-dinitrobenzene [extracellular]. MAR06152, encoded by SLCO1B1. PMID 14579113, 11076396.
- HCO3- [cytosol] + leukotriene E4 [extracellular] + S-glutathionyl-ethacrynic acid [cytosol] ⇌ HCO3- [extracellular] + leukotriene E4 [cytosol] + S-glutathionyl-ethacrynic acid [extracellular]. MAR06156, encoded by SLCO1B1. PMID 14579113, 11076396.
- HCO3- [cytosol] + leukotriene F4 [extracellular] + S-glutathionyl-ethacrynic acid [cytosol] ⇌ HCO3- [extracellular] + leukotriene F4 [cytosol] + S-glutathionyl-ethacrynic acid [extracellular]. MAR06159, encoded by SLCO1B1. PMID 14579113, 11076396.
- bilirubin-monoglucuronoside [extracellular] + HCO3- [cytosol] + S-glutathionyl-2-4-dinitrobenzene [cytosol] ⇌ bilirubin-monoglucuronoside [cytosol] + HCO3- [extracellular] + S-glutathionyl-2-4-dinitrobenzene [extracellular]. MAR06161, encoded by SLCO1B1. PMID 14579113, 11076396.
- bilirubin-monoglucuronoside [cytosol] → bilirubin-monoglucuronoside [extracellular]. MAR06258, encoded by SLC22A10. PMID 12883891, 12856180, 11023036, 1554704, 18021224, 4553030, 793184, 8725559, 8781017, 12739169. Closed in the default model.
- bilirubin-monoglucuronoside [extracellular] + GSH [cytosol] + HCO3- [cytosol] → bilirubin-monoglucuronoside [cytosol] + GSH [extracellular] + HCO3- [extracellular]. MAR06107, encoded by SLCO1B1. PMID 11076394, 11076396, 14579113. Closed in the default model.
- ATP [cytosol] + bilirubin-monoglucuronoside [cytosol] + H2O [cytosol] → ADP [cytosol] + bilirubin-monoglucuronoside [extracellular] + H+ [cytosol] + Pi [cytosol]. MAR08633, encoded by ABCC1.
- bilirubin-monoglucuronoside [extracellular] + glutathionyl-leukotriene C4 [cytosol] + HCO3- [cytosol] → bilirubin-monoglucuronoside [cytosol] + glutathionyl-leukotriene C4 [extracellular] + HCO3- [extracellular]. MAR06160, encoded by SLCO1B1. PMID 14579113, 11076396. Closed in the default model.
- bilirubin-monoglucuronoside [cytosol] → bilirubin-monoglucuronoside [endoplasmic reticulum]. Glucuronidated Compound Transport, no gene assigned. Closed in the default model.
- ATP [endoplasmic reticulum] + bilirubin-monoglucuronoside [endoplasmic reticulum] + H2O [endoplasmic reticulum] → ADP [endoplasmic reticulum] + bilirubin-monoglucuronoside [extracellular] + H+ [endoplasmic reticulum] + Pi [endoplasmic reticulum]. MAR01897, encoded by ABCC2 or ABCC1. PMID 16983557, 16847695. Closed in the default model.
- bilirubin-monoglucuronoside [extracellular] + HCO3- [cytosol] + S-glutathionyl-ethacrynic acid [cytosol] → bilirubin-monoglucuronoside [cytosol] + HCO3- [extracellular] + S-glutathionyl-ethacrynic acid [extracellular]. MAR06162, encoded by SLCO1B1. PMID 14579113, 11076396. Closed in the default model.
- HCO3- [cytosol] + prostaglandin A1 [extracellular] + S-glutathionyl-2-4-dinitrobenzene [cytosol] ⇌ HCO3- [extracellular] + prostaglandin A1 [cytosol] + S-glutathionyl-2-4-dinitrobenzene [extracellular]. MAR06164, encoded by SLCO1B1. PMID 14579113, 11076396.
- HCO3- [cytosol] + prostaglandin E1 [extracellular] + S-glutathionyl-ethacrynic acid [cytosol] ⇌ HCO3- [extracellular] + prostaglandin E1 [cytosol] + S-glutathionyl-ethacrynic acid [extracellular]. MAR06192, encoded by SLCO1B1. PMID 14579113, 11076396.
- HCO3- [cytosol] + prostaglandin F1alpha [extracellular] + S-glutathionyl-2-4-dinitrobenzene [cytosol] ⇌ HCO3- [extracellular] + prostaglandin F1alpha [cytosol] + S-glutathionyl-2-4-dinitrobenzene [extracellular]. MAR06197, encoded by SLCO1B1. PMID 14579113, 11076396.
- chloride [cytosol] + H+ [cytosol] + HCO3- [extracellular] + Na+ [extracellular] ⇌ chloride [extracellular] + H+ [extracellular] + HCO3- [cytosol] + Na+ [cytosol]. Bicarbonate Transport (HCl/ (Hcl/NaHCO3 Exchange), encoded by SLC4A8 or SLC4A10. PMID 14722772.
- 2 chloride [extracellular] + K+ [extracellular] + Na+ [extracellular] → 2 chloride [cytosol] + K+ [cytosol] + Na+ [cytosol]. MAR04956, encoded by SLC12A2 or SLC12A1. PMID 12739168, 8640224. Closed in the default model.
- chloride [cytosol] + K+ [cytosol] → chloride [extracellular] + K+ [extracellular]. MAR05990, encoded by SLC12A7 or SLC12A4 or SLC12A5 or SLC12A6. PMID 12739168, 8663127. Closed in the default model.
- chloride [extracellular] + 2 Na+ [extracellular] + taurine [extracellular] → chloride [cytosol] + 2 Na+ [cytosol] + taurine [cytosol]. MAR05454, encoded by SLC6A6. PMID 12719981. Closed in the default model.
- betaine [extracellular] + chloride [extracellular] + Na+ [extracellular] ⇌ betaine [cytosol] + chloride [cytosol] + Na+ [cytosol]. Betaine Transport by Bgt, encoded by SLC6A12.
- betaine [cytosol] → betaine [mitochondria]. MAR08890, no gene assigned. Closed in the default model.
- chloride [cytosol] + 3 Na+ [cytosol] + 2-methylbutyrylglycine [cytosol] → chloride [extracellular] + 3 Na+ [extracellular] + 2-methylbutyrylglycine [extracellular]. 2-Methylbutyrylglycine Transport, Extracellular, encoded by SLC6A5. PMID 16899062, 2345678, 15817498, 12719981. Closed in the default model.
- chloride [extracellular] + glycine [extracellular] + 2 Na+ [extracellular] → chloride [cytosol] + glycine [cytosol] + 2 Na+ [cytosol]. MAR05455, encoded by SLC6A9 or SLC6A14. PMID 12719981. Closed in the default model.
- chloride [cytosol] + 3 Na+ [cytosol] + 3-methylcrotonoylglycine [cytosol] → chloride [extracellular] + 3 Na+ [extracellular] + 3-methylcrotonoylglycine [extracellular]. 3-Methyl-Crotonyl-Glycine Transport, Extracellular, encoded by SLC6A5. PMID 20649585, 12719981. Closed in the default model.
- chloride [extracellular] + glycine [extracellular] + 3 Na+ [extracellular] → chloride [cytosol] + glycine [cytosol] + 3 Na+ [cytosol]. MAR05457, encoded by SLC6A5. Closed in the default model.
- chloride [cytosol] + 3 Na+ [cytosol] + isovalerylglycine [cytosol] ⇌ chloride [extracellular] + 3 Na+ [extracellular] + isovalerylglycine [extracellular]. Isovalerylglycine Transport, Extracellular, encoded by SLC6A5. PMID 20649585, 12719981.
- chloride [extracellular] → chloride [cytosol]. MAR06058, encoded by SLC26A7 or SLC26A9. PMID 12811560. Closed in the default model.
- chloride [cytosol] → chloride [mitochondria]. CLCFTRtm, no gene assigned. Closed in the default model.
- hydroxide [cytosol] + chloride [mitochondria] → chloride [cytosol] + hydroxide [mitochondria]. Chloride Hydroxide Mitochondrial Transport, no gene assigned. Closed in the default model.
- 2 hydroxide [mitochondria] + thiamin-PP [cytosol] → 2 hydroxide [cytosol] + thiamin-PP [mitochondria]. MAR08747, no gene assigned. Closed in the default model.
- 2 chloride [extracellular] + hydroxide [cytosol] → 2 chloride [cytosol] + hydroxide [extracellular]. MAR06533, encoded by SLC26A6. Closed in the default model.
- 5-formyl-THF [cytosol] + hydroxide [extracellular] → 5-formyl-THF [extracellular] + hydroxide [cytosol]. MAR07682, encoded by SLC19A1. PMID 9602167. Closed in the default model.
- 5-formyl-THF [extracellular] + H2O [cytosol] ⇌ 5-formyl-THF [cytosol] + H2O [extracellular]. 5-Formyltetrahydrofolate Transport via Anion Exchange, encoded by SLC19A1. PMID 11375437, 14770311.
- hydroxide [cytosol] + thiamin-P [extracellular] → hydroxide [extracellular] + thiamin-P [cytosol]. MAR07686, encoded by SLC19A1. PMID 9602167. Closed in the default model.
- 5-methyl-THF [cytosol] + hydroxide [extracellular] → 5-methyl-THF [extracellular] + hydroxide [cytosol]. MAR07683, encoded by SLC19A1. PMID 9602167. Closed in the default model.
- 5-methyl-THF [cytosol] ⇌ 5-methyl-THF [extracellular]. MAR03916, encoded by FOLR1 or FOLR3.
- 5-methyl-THF [extracellular] + H2O [cytosol] → 5-methyl-THF [cytosol] + H2O [extracellular]. 5-Methyltetrahydrofolate Transport via Anion Exchange, encoded by SLC19A1. PMID 11375437, 14770311. Closed in the default model.
- hydroxide [cytosol] + thiamin-P [mitochondria] → hydroxide [mitochondria] + thiamin-P [cytosol]. MAR08745, no gene assigned. Closed in the default model.
- H2O [mitochondria] + thiamin-P [cytosol] → H2O [cytosol] + thiamin-P [mitochondria]. Thiamine Monophosphate Transport, Mitochondrial, no gene assigned. PMID 12014993, 9755848. Closed in the default model.
- 20alpha-hydroxy-4-pregnen-3-one [extracellular] + hydroxide [cytosol] → 20alpha-hydroxy-4-pregnen-3-one [cytosol] + hydroxide [extracellular]. Hydroxyprogesterone Transport, Antiport, encoded by SLC19A1. PMID 17687501. Closed in the default model.
- 20alpha-hydroxy-4-pregnen-3-one [cytosol] ⇌ 20alpha-hydroxy-4-pregnen-3-one [extracellular]. MAR07977, no gene assigned.
- 20alpha-hydroxy-4-pregnen-3-one [extracellular] + ATP [cytosol] + H2O [cytosol] + Na+ [extracellular] → 20alpha-hydroxy-4-pregnen-3-one [cytosol] + ADP [cytosol] + H+ [cytosol] + Na+ [cytosol] + Pi [cytosol]. Hydroxyprogesterone Transport, Active, no gene assigned. PMID 14980004. Closed in the default model.
- folate [cytosol] + hydroxide [extracellular] → folate [extracellular] + hydroxide [cytosol]. MAR07684, encoded by SLC19A1. PMID 9602167. Closed in the default model.
- folate [extracellular] → folate [cytosol]. MAR05007, encoded by FOLR1 or FOLR3 or FOLR2. PMID 14739191, 14977409, 14998787, 16109384, 16171773, 16750224. Closed in the default model.
- folate [cytosol] → folate [mitochondria]. MAR05006, no gene assigned. PMID 14739191, 14977409, 14998787, 16109384, 16171773, 16750224.
- folate [extracellular] + H2O [cytosol] ⇌ folate [cytosol] + H2O [extracellular]. Folate Transport via Anion Antiport (EC 3.1.3.11), encoded by SLC19A1. PMID 11375437, 14770311.
- ATP [cytosol] + folate [cytosol] + H2O [cytosol] → ADP [cytosol] + folate [extracellular] + H+ [cytosol] + Pi [cytosol]. Folate Transport by ABCa11, encoded by ABCB4 or ABCC2 or ABCC1 or ABCC5 or ABCG2 or ABCC11 or ABCC4. Closed in the default model.
- folate [extracellular] + H+ [extracellular] → folate [cytosol] + H+ [cytosol]. Transport of Folate, encoded by SLC46A1. PMID 19762432. Closed in the default model.
- AKG [cytosol] + folate [extracellular] + Na+ [extracellular] → AKG [extracellular] + folate [cytosol] + Na+ [cytosol]. Folate Transport by Oat1, encoded by SLC22A6. Closed in the default model.
- AKG [extracellular] + Glutarate [cytosol] → AKG [cytosol] + Glutarate [extracellular]. Transport of Glutarate, Extracellular, Antiport, encoded by SLC22A8. Closed in the default model.
- AKG [cytosol] + isocitrate [mitochondria] → AKG [mitochondria] + isocitrate [cytosol]. Mitochondrial Carrier (Mc) Tcdb:2.A.29.7.2, encoded by SLC25A1. PMID 14598172, 16919238, 17173541, 18406340, 8132483. Closed in the default model.
- AKG [cytosol] + 5-hydroxytryptophol [extracellular] ⇌ 5-hydroxytryptophol [cytosol] + AKG [extracellular]. Transport by Oat1/Oat3 into Extracellular Space, encoded by SLC22A8 or SLC22A6. PMID 14737013.
- folate [extracellular] + sulfate [cytosol] → folate [cytosol] + sulfate [extracellular]. Folate Transport by Oats, encoded by SLC22A7 or SLC22A8 or SLC22A11. Closed in the default model.
- 2 HCO3- [cytosol] + sulfate [extracellular] → 2 HCO3- [extracellular] + sulfate [cytosol]. MAR04946, encoded by SLC26A3 or SLC26A8 or SLC26A1 or SLC26A7 or SLC26A2 or SLC26A9 or SLC26A11. PMID 12759755. Closed in the default model.
- GSH [cytosol] + HCO3- [cytosol] + 10-HETE [extracellular] ⇌ 10-HETE [cytosol] + GSH [extracellular] + HCO3- [extracellular]. Resistance-Nodulation-Cell Division (Rnd) Tcdb:2.A.60.1.2, encoded by SLCO2A1. PMID 11076394, 11076396, 14579113.
- 10-HETE [cytosol] + ATP [cytosol] + H2O [cytosol] → ADP [cytosol] + H+ [cytosol] + Pi [cytosol] + 10-HETE [extracellular]. Transport of W-Hydroxyl Arachidonic Acid, Active Transport, no gene assigned. PMID 24653705, 9831619, 5555776, 23104810. Closed in the default model.
- glutathionyl-leukotriene C4 [cytosol] + HCO3- [cytosol] + 10-HETE [extracellular] → 10-HETE [cytosol] + glutathionyl-leukotriene C4 [extracellular] + HCO3- [extracellular]. Resistance-Nodulation-Cell Division (Rnd) Tcdb:2.A.60.1.5, encoded by SLCO1B1. PMID 11076396, 14579113. Closed in the default model.
- 10-HETE [cytosol] → 10-HETE [extracellular]. Transport of W-Hydroxyl Arachidonic Acid, Diffusion, no gene assigned. Closed in the default model.
- HCO3- [cytosol] + S-glutathionyl-2-4-dinitrobenzene [cytosol] + 10-HETE [extracellular] → 10-HETE [cytosol] + HCO3- [extracellular] + S-glutathionyl-2-4-dinitrobenzene [extracellular]. Resistance-Nodulation-Cell Division (Rnd) Tcdb:2.A.60.1.5, encoded by SLCO1B1. PMID 11076396, 14579113. Closed in the default model.
- HCO3- [extracellular] + PEP [cytosol] ⇌ HCO3- [cytosol] + PEP [extracellular]. Transport of Phosphoenolpyruvate (EC 1.5.1.2), no gene assigned.
- HCO3- [cytosol] + noradrenaline [extracellular] + S-glutathionyl-ethacrynic acid [cytosol] → HCO3- [extracellular] + noradrenaline [cytosol] + S-glutathionyl-ethacrynic acid [extracellular]. MAR01900, encoded by SLC7A9 or SLCO1A2 or SLCO1B3. PMID 14579113. Closed in the default model.
- 3alpha,12alpha-dihydroxy-5beta-cholanate [cytosol] + HCO3- [extracellular] ⇌ HCO3- [cytosol] + 3alpha,12alpha-dihydroxy-5beta-cholanate [extracellular]. Transport of Deoxycholate, Antiport with Bicarbonate, no gene assigned. PMID 9334206.
- glutathionyl-leukotriene C4 [cytosol] + HCO3- [cytosol] + serotonin [extracellular] → glutathionyl-leukotriene C4 [extracellular] + HCO3- [extracellular] + serotonin [cytosol]. MAR01901, encoded by SLC7A9 or SLCO1A2 or SLCO1B3. PMID 14579113. Closed in the default model.
- HCO3- [extracellular] + taurodeoxycholate [cytosol] ⇌ HCO3- [cytosol] + taurodeoxycholate [extracellular]. Transport of Taurodeoxycholate, Antiport with Bicarbonate, no gene assigned. PMID 9334206.
- HCO3- [cytosol] + serotonin [extracellular] + S-glutathionyl-ethacrynic acid [cytosol] → HCO3- [extracellular] + serotonin [cytosol] + S-glutathionyl-ethacrynic acid [extracellular]. MAR01903, encoded by SLC7A9 or SLCO1A2 or SLCO1B3. PMID 14579113. Closed in the default model.
- HCO3- [extracellular] + 5beta-cholestane-3alpha,7alpha,12alpha,24s,25-pentol [cytosol] → HCO3- [cytosol] + 5beta-cholestane-3alpha,7alpha,12alpha,24s,25-pentol [extracellular]. Transport of 5Beta-Cholestane-3Alpha, 7Alpha, 12Alpha, 24S, 25-Pentol, Atiport with Bicarbonate, no gene assigned. PMID 9334206. Closed in the default model.
- acetylcholine [extracellular] + glutathionyl-leukotriene C4 [cytosol] + HCO3- [cytosol] → acetylcholine [cytosol] + glutathionyl-leukotriene C4 [extracellular] + HCO3- [extracellular]. MAR01904, encoded by SLC7A9 or SLCO1A2 or SLCO1B3. PMID 14579113. Closed in the default model.
- acetylcholine [cytosol] → acetylcholine [extracellular]. MAR06245, encoded by SLC22A2 or SLC22A3 or SLC22A1. PMID 12883891. Closed in the default model.
- acetylcholine [extracellular] + HCO3- [cytosol] + S-glutathionyl-2-4-dinitrobenzene [cytosol] → acetylcholine [cytosol] + HCO3- [extracellular] + S-glutathionyl-2-4-dinitrobenzene [extracellular]. MAR01905, encoded by SLC7A9 or SLCO1A2 or SLCO1B3. PMID 14579113. Closed in the default model.
- 3 acetylcholine [cytosol] + 2 ATP [cytosol] + 2 H2O [cytosol] → 3 acetylcholine [extracellular] + 2 ADP [cytosol] + 2 H+ [cytosol] + 2 Pi [cytosol]. MAR07681, encoded by SLC18A3. Closed in the default model.
- acetylcholine [extracellular] + HCO3- [cytosol] + S-glutathionyl-ethacrynic acid [cytosol] → acetylcholine [cytosol] + HCO3- [extracellular] + S-glutathionyl-ethacrynic acid [extracellular]. MAR01906, encoded by SLC7A9 or SLCO1A2 or SLCO1B3. PMID 14579113. Closed in the default model.
- acetylcholine [cytosol] → acetylcholine [nucleus]. MAR08363, no gene assigned. Closed in the default model.
- acetylcholine [cytosol] + ATP [cytosol] + H2O [cytosol] → acetylcholine [extracellular] + ADP [cytosol] + H+ [cytosol] + Pi [cytosol]. Acetylcholine Secretion via Secretory Vesicle (ATP Driven), encoded by SLC18A3. PMID 12827358, 15383652. Closed in the default model.
- acetylcholine [extracellular] + GSH [cytosol] + HCO3- [cytosol] → acetylcholine [cytosol] + GSH [extracellular] + HCO3- [extracellular]. MAR06216, encoded by SLCO1A2 and SLCO1B3. PMID 14579113. Closed in the default model.
- HCO3- [extracellular] + malonate [cytosol] → HCO3- [cytosol] + malonate [extracellular]. Malonate Transport, Antiport with Bicarbonate, no gene assigned. PMID 3627105. Closed in the default model.
- glutathionyl-leukotriene C4 [cytosol] + HCO3- [cytosol] + histamine [extracellular] → glutathionyl-leukotriene C4 [extracellular] + HCO3- [extracellular] + histamine [cytosol]. MAR04433, encoded by SLCO1A2 and SLCO1B3. PMID 14579113. Closed in the default model.
- HCO3- [cytosol] + Ursodeoxycholic acid 3-sulfate [extracellular] ⇌ HCO3- [extracellular] + Ursodeoxycholic acid 3-sulfate [cytosol]. Ursodeoxycholic acid 3-sulfate transport via bicarbonate countertransport, encoded by SLCO1B3 or SLCO1B1. PMID 19131563.
- ATP [cytosol] + H2O [cytosol] + Ursodeoxycholic acid 3-sulfate [cytosol] → ADP [cytosol] + H+ [cytosol] + Pi [cytosol] + Ursodeoxycholic acid 3-sulfate [extracellular]. Ursodeoxycholic acid 3-sulfate ABC bile acid transporter, encoded by ABCC2 or ABCC3 or ABCG2 or ABCC4. PMID 19131563, 25210150. Closed in the default model.
- histamine [cytosol] → histamine [extracellular]. MAR04999, encoded by SLC22A2 or SLC22A3 or SLC22A1. PMID 12883891. Closed in the default model.
- HCO3- [cytosol] + histamine [extracellular] + S-glutathionyl-2-4-dinitrobenzene [cytosol] → HCO3- [extracellular] + histamine [cytosol] + S-glutathionyl-2-4-dinitrobenzene [extracellular]. MAR04434, encoded by SLCO1A2 and SLCO1B3. PMID 14579113. Closed in the default model.
- 2 ATP [cytosol] + 2 H2O [cytosol] + 3 histamine [cytosol] → 2 ADP [cytosol] + 2 H+ [cytosol] + 3 histamine [extracellular] + 2 Pi [cytosol]. MAR07633, encoded by SLC18A1 or SLC18A2.
- HCO3- [cytosol] + histamine [extracellular] + S-glutathionyl-ethacrynic acid [cytosol] → HCO3- [extracellular] + histamine [cytosol] + S-glutathionyl-ethacrynic acid [extracellular]. MAR04435, encoded by SLCO1A2 and SLCO1B3. PMID 14579113. Closed in the default model.
- ATP [cytosol] + H2O [cytosol] + histamine [cytosol] → ADP [cytosol] + H+ [cytosol] + histamine [extracellular] + Pi [cytosol]. Histamine Secretion via Secretory Vesicle (ATP Driven) (EC 2.7.1.1), encoded by SLC18A1 or SLC18A2. PMID 12827358, 15383652. Closed in the default model.
- GSH [cytosol] + HCO3- [cytosol] + histamine [extracellular] → GSH [extracellular] + HCO3- [extracellular] + histamine [cytosol]. MAR04436, encoded by SLCO1A2 and SLCO1B3. PMID 14579113. Closed in the default model.
- histamine + SAM → H+ + SAH + N-methylhistamine in the extracellular. S-Adenosyl-L-Methionine:Histamine N-Tele-Methyltransferase, Extracellular, encoded by HNMT. PMID 12358773.
- HCO3- [cytosol] + Na+ [cytosol] → HCO3- [extracellular] + Na+ [extracellular]. MAR05432, encoded by SLC4A7. Closed in the default model.
- HCO3- [cytosol] + 2 Na+ [cytosol] → HCO3- [extracellular] + 2 Na+ [extracellular]. MAR05448, encoded by SLC4A4 or SLC4A5. PMID 14722772. Closed in the default model.
- GSH [cytosol] + HCO3- [cytosol] + taurolithocholate [extracellular] → GSH [extracellular] + HCO3- [extracellular] + taurolithocholate [cytosol]. MAR06061, encoded by SLCO1A2 and SLCO1B3. PMID 11076394, 11076396, 14579113. Closed in the default model.
- taurolithocholate [cytosol] → taurolithocholate [peroxisome]. Transprot of Taurolithocholate, Peroxisomal, no gene assigned. Closed in the default model.
- GSH [cytosol] + HCO3- [cytosol] + ursodeoxycholate [extracellular] → GSH [extracellular] + HCO3- [extracellular] + ursodeoxycholate [cytosol]. MAR06063, encoded by SLCO1A2 and SLCO1B3. PMID 11076394, 11076396, 14579113. Closed in the default model.
- ATP [cytosol] + H2O [cytosol] + ursodeoxycholate [cytosol] → ADP [cytosol] + H+ [cytosol] + Pi [cytosol] + ursodeoxycholate [extracellular]. Transport of Bile Acid, Ursodeoxycholate, Active Transport, encoded by ABCC2 or ABCB11 or ABCC3 or ABCC4. PMID 19498215. Closed in the default model.
- glutathionyl-leukotriene C4 [cytosol] + HCO3- [cytosol] + ursodeoxycholate [extracellular] → glutathionyl-leukotriene C4 [extracellular] + HCO3- [extracellular] + ursodeoxycholate [cytosol]. MAR06077, encoded by SLCO1A2 and SLCO1B3. PMID 11076394, 11076396, 14579113. Closed in the default model.
- HCO3- [cytosol] + S-glutathionyl-ethacrynic acid [cytosol] + ursodeoxycholate [extracellular] → HCO3- [extracellular] + S-glutathionyl-ethacrynic acid [extracellular] + ursodeoxycholate [cytosol]. MAR06079, encoded by SLCO1A2 and SLCO1B3. PMID 11076394, 11076396, 14579113. Closed in the default model.
- HCO3- [cytosol] + ursodeoxycholate [extracellular] → HCO3- [extracellular] + ursodeoxycholate [cytosol]. Ursodeoxycholic acid transport via bicarbonate countertransport, encoded by SLCO1B3 or SLCO1B1 or SLC51A or SLC51B. PMID 25210150, 26579438. Closed in the default model.
- 2 Na+ [extracellular] + ursodeoxycholate [extracellular] → 2 Na+ [cytosol] + ursodeoxycholate [cytosol]. Ursodeoxycholic acid transport via sodium cotransport, encoded by SLC10A1 or SLC10A2. PMID 25210150, 26579438. Closed in the default model.
- GSH [cytosol] + HCO3- [cytosol] + tauroursodeoxycholate [extracellular] → GSH [extracellular] + HCO3- [extracellular] + tauroursodeoxycholate [cytosol]. MAR06064, encoded by SLCO1A2 and SLCO1B3. PMID 11076394, 11076396, 14579113. Closed in the default model.
- glycoursodeoxycholate [extracellular] + GSH [cytosol] + HCO3- [cytosol] → glycoursodeoxycholate [cytosol] + GSH [extracellular] + HCO3- [extracellular]. MAR06065, encoded by SLCO1A2 and SLCO1B3. PMID 11076394, 11076396, 14579113. Closed in the default model.
- GSH [cytosol] + HCO3- [cytosol] + sulfotaurolithocholate [extracellular] → GSH [extracellular] + HCO3- [extracellular] + sulfotaurolithocholate [cytosol]. MAR06067, encoded by SLCO1A2 and SLCO1B3. PMID 11076394, 11076396, 14579113. Closed in the default model.
- ATP [cytosol] + H2O [cytosol] + sulfotaurolithocholate [cytosol] → ADP [cytosol] + H+ [cytosol] + Pi [cytosol] + sulfotaurolithocholate [extracellular]. MAR06392, encoded by ABCC1. PMID 17404808.
- glutathionyl-leukotriene C4 [cytosol] + HCO3- [cytosol] + sulfotaurolithocholate [extracellular] → glutathionyl-leukotriene C4 [extracellular] + HCO3- [extracellular] + sulfotaurolithocholate [cytosol]. MAR06089, encoded by SLCO1A2 and SLCO1B3. PMID 11076394, 11076396, 14579113. Closed in the default model.
- HCO3- [cytosol] + S-glutathionyl-2-4-dinitrobenzene [cytosol] + sulfotaurolithocholate [extracellular] → HCO3- [extracellular] + S-glutathionyl-2-4-dinitrobenzene [extracellular] + sulfotaurolithocholate [cytosol]. MAR06090, encoded by SLCO1A2 and SLCO1B3. PMID 11076394, 11076396, 14579113. Closed in the default model.
- HCO3- [cytosol] + S-glutathionyl-ethacrynic acid [cytosol] + sulfotaurolithocholate [extracellular] → HCO3- [extracellular] + S-glutathionyl-ethacrynic acid [extracellular] + sulfotaurolithocholate [cytosol]. MAR06091, encoded by SLCO1A2 and SLCO1B3. PMID 11076394, 11076396, 14579113. Closed in the default model.
- Na+ [extracellular] + sulfotaurolithocholate [extracellular] → Na+ [cytosol] + sulfotaurolithocholate [cytosol]. MAR09621, encoded by SLC10A6.
- glutathionyl-leukotriene C4 [cytosol] + HCO3- [cytosol] + taurolithocholate [extracellular] → glutathionyl-leukotriene C4 [extracellular] + HCO3- [extracellular] + taurolithocholate [cytosol]. MAR06071, encoded by SLCO1A2 and SLCO1B3. PMID 11076394, 11076396, 14579113. Closed in the default model.
- HCO3- [cytosol] + S-glutathionyl-ethacrynic acid [cytosol] + taurolithocholate [extracellular] → HCO3- [extracellular] + S-glutathionyl-ethacrynic acid [extracellular] + taurolithocholate [cytosol]. MAR06073, encoded by SLCO1A2 and SLCO1B3. PMID 11076394, 11076396, 14579113. Closed in the default model.
- glutathionyl-leukotriene C4 [cytosol] + glycolithocholate [extracellular] + HCO3- [cytosol] → glutathionyl-leukotriene C4 [extracellular] + glycolithocholate [cytosol] + HCO3- [extracellular]. MAR06074, encoded by SLCO1A2 and SLCO1B3. PMID 11076394, 11076396, 14579113. Closed in the default model.
- glycolithocholate [extracellular] + HCO3- [cytosol] + S-glutathionyl-2-4-dinitrobenzene [cytosol] → glycolithocholate [cytosol] + HCO3- [extracellular] + S-glutathionyl-2-4-dinitrobenzene [extracellular]. MAR06075, encoded by SLCO1A2 and SLCO1B3. PMID 11076394, 11076396, 14579113. Closed in the default model.
- glycolithocholate [extracellular] + HCO3- [cytosol] + S-glutathionyl-ethacrynic acid [cytosol] → glycolithocholate [cytosol] + HCO3- [extracellular] + S-glutathionyl-ethacrynic acid [extracellular]. MAR06076, encoded by SLCO1A2 and SLCO1B3. PMID 11076394, 11076396, 14579113. Closed in the default model.
- HCO3- [cytosol] + S-glutathionyl-2-4-dinitrobenzene [cytosol] + tauroursodeoxycholate [extracellular] → HCO3- [extracellular] + S-glutathionyl-2-4-dinitrobenzene [extracellular] + tauroursodeoxycholate [cytosol]. MAR06081, encoded by SLCO1A2 and SLCO1B3. PMID 11076394, 11076396, 14579113. Closed in the default model.
- HCO3- [cytosol] + S-glutathionyl-ethacrynic acid [cytosol] + tauroursodeoxycholate [extracellular] → HCO3- [extracellular] + S-glutathionyl-ethacrynic acid [extracellular] + tauroursodeoxycholate [cytosol]. MAR06082, encoded by SLCO1A2 and SLCO1B3. PMID 11076394, 11076396, 14579113. Closed in the default model.
- glycoursodeoxycholate [extracellular] + HCO3- [cytosol] + S-glutathionyl-2-4-dinitrobenzene [cytosol] → glycoursodeoxycholate [cytosol] + HCO3- [extracellular] + S-glutathionyl-2-4-dinitrobenzene [extracellular]. MAR06084, encoded by SLCO1A2 and SLCO1B3. PMID 11076394, 11076396, 14579113. Closed in the default model.
- glycoursodeoxycholate [extracellular] + HCO3- [cytosol] + S-glutathionyl-ethacrynic acid [cytosol] → glycoursodeoxycholate [cytosol] + HCO3- [extracellular] + S-glutathionyl-ethacrynic acid [extracellular]. MAR06085, encoded by SLCO1A2 and SLCO1B3. PMID 11076394, 11076396, 14579113. Closed in the default model.
- glutathionyl-leukotriene C4 [cytosol] + HCO3- [cytosol] + sulfoglycolithocholate [extracellular] → glutathionyl-leukotriene C4 [extracellular] + HCO3- [extracellular] + sulfoglycolithocholate [cytosol]. MAR06086, encoded by SLCO1A2 and SLCO1B3. PMID 11076394, 11076396, 14579113. Closed in the default model.
- HCO3- [cytosol] + S-glutathionyl-2-4-dinitrobenzene [cytosol] + sulfoglycolithocholate [extracellular] → HCO3- [extracellular] + S-glutathionyl-2-4-dinitrobenzene [extracellular] + sulfoglycolithocholate [cytosol]. MAR06087, encoded by SLCO1A2 and SLCO1B3. PMID 11076394, 11076396, 14579113. Closed in the default model.
- HCO3- [cytosol] + S-glutathionyl-ethacrynic acid [cytosol] + sulfoglycolithocholate [extracellular] → HCO3- [extracellular] + S-glutathionyl-ethacrynic acid [extracellular] + sulfoglycolithocholate [cytosol]. MAR06088, encoded by SLCO1A2 and SLCO1B3. PMID 11076394, 11076396, 14579113. Closed in the default model.
- glutathionyl-leukotriene C4 [cytosol] + HCO3- [cytosol] + sulfochenodeoxycholate [extracellular] → glutathionyl-leukotriene C4 [extracellular] + HCO3- [extracellular] + sulfochenodeoxycholate [cytosol]. MAR06092, encoded by SLCO1A2 and SLCO1B3. PMID 11076394, 11076396, 14579113. Closed in the default model.
- ATP [cytosol] + H2O [cytosol] + sulfochenodeoxycholate [cytosol] → ADP [cytosol] + H+ [cytosol] + Pi [cytosol] + sulfochenodeoxycholate [extracellular]. Transport of Bile Acid, Sulfochenodeoxycholate, Active Transport, encoded by ABCC2 or ABCC3 or ABCG2 or ABCC4. PMID 19498215. Closed in the default model.
- 2 Na+ [extracellular] + sulfochenodeoxycholate [extracellular] → 2 Na+ [cytosol] + sulfochenodeoxycholate [cytosol]. MAR05439, encoded by SLC10A1 or SLC10A2. PMID 11076396, 11819755, 17404808, 6384004. Closed in the default model.
- HCO3- [cytosol] + S-glutathionyl-ethacrynic acid [cytosol] + sulfochenodeoxycholate [extracellular] → HCO3- [extracellular] + S-glutathionyl-ethacrynic acid [extracellular] + sulfochenodeoxycholate [cytosol]. MAR06094, encoded by SLCO1A2 and SLCO1B3. PMID 11076394, 11076396, 14579113. Closed in the default model.
- HCO3- [cytosol] + sulfochenodeoxycholate [extracellular] → HCO3- [extracellular] + sulfochenodeoxycholate [cytosol]. Chenodeoxycholic acid 3-sulfate transport via bicarbonate countertransport, encoded by SLCO1B3 or SLCO1B1. PMID 19131563. Closed in the default model.
- bilirubin [extracellular] + GSH [cytosol] + HCO3- [cytosol] → bilirubin [cytosol] + GSH [extracellular] + HCO3- [extracellular]. MAR06095, encoded by SLCO1A2 and SLCO1B3. PMID 11076394, 11076396, 14579113. Closed in the default model.
- HCO3- [cytosol] + thyroxine [extracellular] → HCO3- [extracellular] + thyroxine [cytosol]. MAR06096, encoded by SLCO1A2 or SLCO4A1 or SLCO1B1 or SLCO1C1. Closed in the default model.
- thyroxine [cytosol] → thyroxine [extracellular]. MAR06055, encoded by SLCO4A1 or SLCO1B1 or SLCO1C1 or SLC16A2 or SLCO3A1. PMID 12883891, 12856180, 11023036, 1554704, 18021224, 4553030, 793184, 8725559, 8781017, 12739169. Closed in the default model.
- glutathionyl-leukotriene C4 [cytosol] + HCO3- [cytosol] + thyroxine [extracellular] → glutathionyl-leukotriene C4 [extracellular] + HCO3- [extracellular] + thyroxine [cytosol]. MAR06111, encoded by SLCO1A2 and SLCO1B3. PMID 14579113, 11076396. Closed in the default model.
- HCO3- [cytosol] + S-glutathionyl-2-4-dinitrobenzene [cytosol] + thyroxine [extracellular] → HCO3- [extracellular] + S-glutathionyl-2-4-dinitrobenzene [extracellular] + thyroxine [cytosol]. MAR06112, encoded by SLCO1A2 and SLCO1B3. PMID 14579113, 11076396. Closed in the default model.
- HCO3- [cytosol] + S-glutathionyl-ethacrynic acid [cytosol] + thyroxine [extracellular] → HCO3- [extracellular] + S-glutathionyl-ethacrynic acid [extracellular] + thyroxine [cytosol]. MAR06113, encoded by SLCO1A2 and SLCO1B3. PMID 14579113, 11076396. Closed in the default model.
- HCO3- [cytosol] + triiodothyronine [extracellular] → HCO3- [extracellular] + triiodothyronine [cytosol]. MAR06098, encoded by SLCO1A2 or SLCO4A1 or SLCO1B3 or SLCO1B1 or SLCO1C1. Closed in the default model.
- triiodothyronine [cytosol] → triiodothyronine [extracellular]. MAR06056, encoded by SLC16A2. PMID 12883891, 12856180, 11023036, 1554704, 18021224, 4553030, 793184, 8725559, 8781017, 12739169. Closed in the default model.
- GSH [cytosol] + HCO3- [cytosol] + triiodothyronine [extracellular] → GSH [extracellular] + HCO3- [extracellular] + triiodothyronine [cytosol]. MAR06099, encoded by SLCO1A2 and SLCO1B3. PMID 11076394, 11076396, 14579113. Closed in the default model.
- triiodothyronine [cytosol] → triiodothyronine [endoplasmic reticulum]. MAR06797, no gene assigned. Closed in the default model.
- HCO3- [cytosol] + S-glutathionyl-2-4-dinitrobenzene [cytosol] + triiodothyronine [extracellular] → HCO3- [extracellular] + S-glutathionyl-2-4-dinitrobenzene [extracellular] + triiodothyronine [cytosol]. MAR06115, encoded by SLCO1A2 and SLCO1B3. PMID 14579113, 11076396. Closed in the default model.
- HCO3- [cytosol] + S-glutathionyl-ethacrynic acid [cytosol] + triiodothyronine [extracellular] → HCO3- [extracellular] + S-glutathionyl-ethacrynic acid [extracellular] + triiodothyronine [cytosol]. MAR06116, encoded by SLCO1A2 and SLCO1B3. PMID 14579113, 11076396. Closed in the default model.
- GSH [cytosol] + HCO3- [cytosol] + reverse triiodthyronine [extracellular] → GSH [extracellular] + HCO3- [extracellular] + reverse triiodthyronine [cytosol]. MAR06100, encoded by SLCO1A2 and SLCO1B3. PMID 11076394, 11076396, 14579113. Closed in the default model.
- reverse triiodthyronine [cytosol] ⇌ reverse triiodthyronine [extracellular]. MAR06257, encoded by SLCO4A1 or SLCO1B1 or SLCO1C1. PMID 12883891, 12856180, 11023036, 1554704, 18021224, 4553030, 793184, 8725559, 8781017, 12739169.
- glutathionyl-leukotriene C4 [cytosol] + HCO3- [cytosol] + reverse triiodthyronine [extracellular] → glutathionyl-leukotriene C4 [extracellular] + HCO3- [extracellular] + reverse triiodthyronine [cytosol]. MAR06117, encoded by SLCO1A2 and SLCO1B3. PMID 14579113, 11076396. Closed in the default model.
- HCO3- [cytosol] + reverse triiodthyronine [extracellular] + S-glutathionyl-2-4-dinitrobenzene [cytosol] → HCO3- [extracellular] + reverse triiodthyronine [cytosol] + S-glutathionyl-2-4-dinitrobenzene [extracellular]. MAR06118, encoded by SLCO1A2 and SLCO1B3. PMID 14579113, 11076396. Closed in the default model.
- HCO3- [cytosol] + reverse triiodthyronine [extracellular] + S-glutathionyl-ethacrynic acid [cytosol] → HCO3- [extracellular] + reverse triiodthyronine [cytosol] + S-glutathionyl-ethacrynic acid [extracellular]. MAR06119, encoded by SLCO1A2 and SLCO1B3. PMID 14579113, 11076396. Closed in the default model.
- HCO3- [cytosol] + prostaglandin E2 [extracellular] → HCO3- [extracellular] + prostaglandin E2 [cytosol]. MAR06101, encoded by SLCO1A2 or SLCO4A1 or SLCO2A1 or SLCO3A1. Closed in the default model.
- ATP [cytosol] + H2O [cytosol] + prostaglandin E2 [cytosol] → ADP [cytosol] + H+ [cytosol] + Pi [cytosol] + prostaglandin E2 [extracellular]. MAR08935, encoded by ABCC4. Closed in the default model.
- GSH [cytosol] + HCO3- [cytosol] + prostaglandin E2 [extracellular] → GSH [extracellular] + HCO3- [extracellular] + prostaglandin E2 [cytosol]. MAR06102, encoded by SLCO1A2 and SLCO1B3. PMID 11076394, 11076396, 14579113. Closed in the default model.
- prostaglandin E2 [endoplasmic reticulum] ⇌ prostaglandin E2 [cytosol]. Transport of Prostaglandin E2, Endoplasmatic Reticulum (EC 6.2.1.2), no gene assigned.
- glutathionyl-leukotriene C4 [cytosol] + HCO3- [cytosol] + prostaglandin E2 [extracellular] → glutathionyl-leukotriene C4 [extracellular] + HCO3- [extracellular] + prostaglandin E2 [cytosol]. MAR06120, encoded by SLCO1A2 and SLCO1B3. PMID 14579113, 11076396. Closed in the default model.